AGORA 1.03 Listeria monocytogenes Finland 1988: Citric acid cycle
Organism: Listeria monocytogenes Finland 1988
11 reactions and 7 genes.

reaction | equation | compartment | EC | gene rule | PMID
Aconitase | Citrate <=> Isocitrate | cytosol | 4.2.1.3 | 393127.9.peg.1652 | -
aconitase (half-reaction B, Isocitrate hydro-lyase) | cis-Aconitate + H2O <=> Isocitrate | cytosol | 4.2.1.3 | 393127.9.peg.1652 | -
Isocitrate Dehydrogenase (NADP) | Isocitrate + NADP+ => 2-Oxoglutarate + CO2 + NADPH | cytosol | - | 393127.9.peg.1575 | -
aconitase (half-reaction A, Citrate hydro-lyase) | Citrate <=> cis-Aconitate + H2O | cytosol | 4.2.1.3 | 393127.9.peg.1652 | -
fumarate reductase | Fumarate + Menaquinol 8 => Menaquinone 8 + Succinate | cytosol | - | 393127.9.peg.369 | -
fumarate reductase | 2-Demethylmenaquinol 8 + Fumarate => 2-Demethylmenaquinone 8 + Succinate | cytosol | 1.3.99.1 | 393127.9.peg.369 | -
fumarate reductase | Fumarate + Ubiquinol-8 => Ubiquinone-8 + Succinate | cytosol | - | - | -
Fumarase | Fumarate + H2O <=> (S)-malate(2-) | cytosol | 4.2.1.2 | 393127.9.peg.2250 | -
malic enzyme (NAD) | (S)-malate(2-) + NAD+ => CO2 + NADH + pyruvate | cytosol | 1.1.1.38, 1.1.1.39 | 393127.9.peg.1932 | -
pyruvate carboxylase | ATP + Bicarbonate + pyruvate => ADP + H+ + Oxaloacetate + phosphate | cytosol | 6.4.1.1 | 393127.9.peg.1087 | -
Oxaloacetate synthase, reversible | Citrate + CoA + H+ <=> Acetyl-CoA + H2O + Oxaloacetate | cytosol | - | 393127.9.peg.1576 | -